One subsystem of Path2Models BMID000000141677, a genome-scale metabolic model of Azotobacter vinelandii (strain DJ / ATCC BAA-1303): 4 reactions and 2 genes.
The model assigns no subsystems; reactions are grouped by the KEGG pathway of their KEGG reaction, so a group may be only a fragment of its pathway. Arrows are two-way because the pipeline did not curate directions.

reaction | equation | compartment | EC | gene rule | PMID
farnesyl-diphosphate:farnesyl-diphosphate farnesyltransferase | 2 Farnesyl diphosphate <=> diphosphate(3-) + presqualene diphosphate | intracellular | 2.5.1.-, 2.5.1.103, 2.5.1.21, 2.5.1.96 | Avin_20770 or MetaCyc_GJ0M_2084_MONOMER | -
prephytoene diphosphate:geranylgeranyl-diphosphate geranylgeranyltransferase | diphosphate(3-) + 15-cis-phytoene <=> (1R,2R,3R)-prephytoene diphosphate | intracellular | 2.5.1.32 | - | -
prephytoene diphosphate:geranylgeranyl-diphosphate geranylgeranyltransferase | diphosphate(3-) + all-trans-phytoene <=> (1R,2R,3R)-prephytoene diphosphate | intracellular | 2.5.1.32, 2.5.1.99 | MetaCyc_GJ0M_2084_MONOMER | -
Geranylgeranyl-diphosphate:geranylgeranyl-diphosphate geranylgeranyltransferase | 2 Geranylgeranyl diphosphate <=> diphosphate(3-) + (1R,2R,3R)-prephytoene diphosphate | intracellular | 2.5.1.32, 2.5.1.99 | - | -

Subsystem: Carotenoid biosynthesis